Reactions with no subsystem in an organism or community that the file does not name (part 2 of 11)
Subsystem of pairedModel_AS40_Kbase.sbml_6B07_Kbase (ashi198/FBA_analysis), a genome-scale metabolic model of an organism or community that the file does not name. It holds 1848 reactions.

- H2O + S Dihydroorotate <=> H plus + N Carbamoyl L aspartate in the cytosol_0. S dihydroorotate amidohydrolase, no gene assigned. PROTEIN_ASSOCIATION:(AS40.fsa_assembly.RAST.CDS.980 or AS40.fsa_assembly.RAST.CDS.3747)
- NAD + L Homoserine <=> H plus + NADH + L Aspartate4 semialdehyde in the cytosol_0. L Homoserine NAD plus oxidoreductase, no gene assigned. PROTEIN_ASSOCIATION:(AS40.fsa_assembly.RAST.CDS.3200 or AS40.fsa_assembly.RAST.CDS.263)
- H plus + NADPH + 4 Phospho L aspartate => NADP + Phosphate + L Aspartate4 semialdehyde in the cytosol_0. L Aspartate 4 semialdehyde NADP plus oxidoreductase phosphorylating, no gene assigned. PROTEIN_ASSOCIATION:AS40.fsa_assembly.RAST.CDS.1171
- Pyruvate + L Aspartate4 semialdehyde => H plus + 2 H2O + Dihydrodipicolinate in the cytosol_0. L Aspartate 4 semialdehyde hydro lyase adding pyruvate and cyclizing, no gene assigned. PROTEIN_ASSOCIATION:AS40.fsa_assembly.RAST.CDS.3762
- Cytidine + ITP <=> H plus + CMP + IDP in the cytosol_0. ITP cytidine 5 phosphotransferase, no gene assigned. PROTEIN_ASSOCIATION:AS40.fsa_assembly.RAST.CDS.498
- NAD + L Inositol <=> H plus + NADH + 2 Inosose in the cytosol_0. myo Inositol NAD plus 2 oxidoreductase, no gene assigned. PROTEIN_ASSOCIATION:(AS40.fsa_assembly.RAST.CDS.441 or AS40.fsa_assembly.RAST.CDS.441)
- H plus + NADH + 10 methyl trans undec 2 enoyl ACP => NAD + 10 methyl undecanoyl ACP in the cytosol_0. 10 methyl trans undec 2 enoyl ACP NAD plus oxidoreductase A specific, no gene assigned. PROTEIN_ASSOCIATION:AS40.fsa_assembly.RAST.CDS.3756
- H plus + NADH + 6 methyl trans hept 2 enoyl ACP => NAD + 6 methyl heptanoyl ACP in the cytosol_0. 6 methyl trans hept 2 enoyl ACP NAD plus oxidoreductase A specific, no gene assigned. PROTEIN_ASSOCIATION:AS40.fsa_assembly.RAST.CDS.3756
- NAD + Precorrin 2 <=> 2 H plus + NADH + Sirohydrochlorin in the cytosol_0. S Adenosyl L methionine uroporphyrin III C methyltransferase, no gene assigned. PROTEIN_ASSOCIATION:AS40.fsa_assembly.RAST.CDS.241
- H plus + dATP + GMP <=> GDP + dADP in the cytosol_0. Guanylate kinase, no gene assigned. PROTEIN_ASSOCIATION:AS40.fsa_assembly.RAST.CDS.1038
- Cytidine + dATP <=> H plus + CMP + dADP in the cytosol_0. dATP cytidine 5 phosphotransferase, no gene assigned. PROTEIN_ASSOCIATION:AS40.fsa_assembly.RAST.CDS.498
- 2 H plus + 2 NADPH + HMG CoA => CoA + 2 NADP + Mevalonic acid in the cytosol_0. Mevalonate NADP plus oxidoreductase CoA acylating, no gene assigned. PROTEIN_ASSOCIATION:AS40.fsa_assembly.RAST.CDS.1761
- ATP + Mevalonic acid => H plus + ADP + 5 phosphomevalonate in the cytosol_0. ATP R mevalonate 5 phosphotransferase, no gene assigned. PROTEIN_ASSOCIATION:AS40.fsa_assembly.RAST.CDS.772
- NADP + 2 3 Dihydroxy 3 methylvalerate <=> H plus + NADPH + R 3 Hydroxy 3 methyl 2 oxopentanoate in the cytosol_0. 2 3 Dihydroxy 3 methylpentanoate NADP plus oxidoreductase isomerizing, no gene assigned. PROTEIN_ASSOCIATION:AS40.fsa_assembly.RAST.CDS.2165
- 2 H plus + Diisohexadecanoylphosphatidylserine => CO2 + Diisohexadecanoylphosphatidylethanolamine in the cytosol_0. isohexadecanoyl phosphatidylserine decarboxylase, no gene assigned. PROTEIN_ASSOCIATION:AS40.fsa_assembly.RAST.CDS.707
- NADP + Shikimate <=> H plus + NADPH + 3 Dehydroshikimate in the cytosol_0. Shikimate NADP plus 3 oxidoreductase, no gene assigned. PROTEIN_ASSOCIATION:AS40.fsa_assembly.RAST.CDS.55
- 2 H plus + NADH + 2E Decenoyl acp => NAD + Decanoyl ACP in the cytosol_0. Decanoyl acyl carrier protein malonyl CoA C acyltransferasedecarboxylating oxoacyl and enoyl reducing, no gene assigned. PROTEIN_ASSOCIATION:AS40.fsa_assembly.RAST.CDS.3756
- Malonyl acyl carrierprotein + Decanoyl ACP => CO2 + ACP + 3 oxododecanoyl acp in the cytosol_0. Decanoyl acyl carrier protein malonyl acyl carrier protein C acyltransferase decarboxylating, no gene assigned. PROTEIN_ASSOCIATION:AS40.fsa_assembly.RAST.CDS.1335
- NADP + D 3 Hydroxydodecanoyl acp <=> NADPH + 3 oxododecanoyl acp in the cytosol_0. 3R 3 Hydroxydodecanoyl acyl carrier protein NADP plus oxidoreductase, no gene assigned. PROTEIN_ASSOCIATION:AS40.fsa_assembly.RAST.CDS.3035
- H plus + ACP + Malonyl CoA <=> CoA + Malonyl acyl carrierprotein in the cytosol_0. Malonyl CoA acyl carrier protein S malonyltransferase, no gene assigned. PROTEIN_ASSOCIATION:(AS40.fsa_assembly.RAST.CDS.831 or AS40.fsa_assembly.RAST.CDS.1334)
- Butyryl ACP + Malonyl acyl carrierprotein => CO2 + ACP + 3 Oxohexanoyl acp in the cytosol_0. butyryl acyl carrier protein malonyl acyl carrier protein C acyltransferase decarboxylating, no gene assigned. PROTEIN_ASSOCIATION:AS40.fsa_assembly.RAST.CDS.1335
- NADP + D 3 Hydroxyhexanoyl acp <=> NADPH + 3 Oxohexanoyl acp in the cytosol_0. 3R 3 Hydroxyhexanoyl acyl carrier protein NADP plus oxidoreductase, no gene assigned. PROTEIN_ASSOCIATION:AS40.fsa_assembly.RAST.CDS.3035
- ATP + ACP + ddca => PPi + H plus + AMP + Dodecanoyl ACP in the cytosol_0. laurate acyl carrier protein ligase, no gene assigned. PROTEIN_ASSOCIATION:AS40.fsa_assembly.RAST.CDS.1334
- H plus + phosphoribosylformiminoaicar phosphate <=> phosphoribulosylformimino AICAR phosphate in the cytosol_0. N 5 Phospho D ribosylformimino 5 amino 1 5 phospho D ribosyl 4 imidazolecarboxamide ketol isomerase, no gene assigned. PROTEIN_ASSOCIATION:AS40.fsa_assembly.RAST.CDS.3052
- L Glutamine + phosphoribulosylformimino AICAR phosphate => 2 H plus + L Glutamate + D erythro imidazol glycerol phosphate + AICAR in the cytosol_0. R04558, no gene assigned. PROTEIN_ASSOCIATION:(AS40.fsa_assembly.RAST.CDS.3051 or AS40.fsa_assembly.RAST.CDS.3053)
- ATP + L Glutamate + 10 Formyltetrahydrofolate => H plus + ADP + Phosphate + 10 Formyl THF L glutamate in the cytosol_0. 10 Formyltetrahydrofolate L glutamate ligase ADP forming, no gene assigned. PROTEIN_ASSOCIATION:(AS40.fsa_assembly.RAST.CDS.1962 and AS40.fsa_assembly.RAST.CDS.1962)
- NAD + 2 keto 3 deoxygluconate <=> H plus + NADH + 2 5 Diketo 3 deoxy D gluconate in the cytosol_0. 2 Dehydro 3 deoxy D gluconate NAD plus 5 oxidoreductase, no gene assigned. PROTEIN_ASSOCIATION:(AS40.fsa_assembly.RAST.CDS.3654 or AS40.fsa_assembly.RAST.CDS.425)
- NAD + H2O + L Glutamate <=> H plus + NADH + 2 Oxoglutarate + NH3 in the cytosol_0. L glutamate NAD plus oxidoreductase deaminating, no gene assigned. PROTEIN_ASSOCIATION:AS40.fsa_assembly.RAST.CDS.87
- 2 Oxoglutarate + L histidinol phosphate <=> L Glutamate + imidazole acetol phosphate in the cytosol_0. 5 Amino 2 oxopentanoate 2 oxoglutarate aminotransferase, no gene assigned. PROTEIN_ASSOCIATION:AS40.fsa_assembly.RAST.CDS.3049
- Acetyl CoA + L Glutamate => H plus + CoA + N Acetyl L glutamate in the cytosol_0. acetyl CoA L glutamate N acetyltransferase, no gene assigned. PROTEIN_ASSOCIATION:(AS40.fsa_assembly.RAST.CDS.1969 or AS40.fsa_assembly.RAST.CDS.2555 or AS40.fsa_assembly.RAST.CDS.3770)
- H2O + MurNAc 6 phosphate <=> H plus + D Lactate + N Acetyl D glucosamine 6 phosphate in the cytosol_0. N acetylmuramate 6 phosphate hydro lyase N acetyl D glucosamine 6 phosphate forming, no gene assigned. PROTEIN_ASSOCIATION:AS40.fsa_assembly.RAST.CDS.2461
- Biotinyl 5 AMP + Apo carboxylase <=> H plus + AMP + Holo carboxylase in the cytosol_0. Biotinyl 5 AMP apo carboxylase ligase AMP forming, no gene assigned. PROTEIN_ASSOCIATION:AS40.fsa_assembly.RAST.CDS.702
- GDP mannose + H2O <=> 2 H plus + D Mannose1 phosphate + GMP in the cytosol_0. GDP mannose mannophosphohydrolase, no gene assigned. PROTEIN_ASSOCIATION:AS40.fsa_assembly.RAST.CDS.2724
- H plus + Prephenate => CO2 + H2O + Phenylpyruvate in the cytosol_0. prephenate hydro lyase decarboxylating phenylpyruvate forming, no gene assigned. PROTEIN_ASSOCIATION:(AS40.fsa_assembly.RAST.CDS.227 or AS40.fsa_assembly.RAST.CDS.224)
- O2 + Phenylpyruvate => CO2 + 2 Hydroxyphenylacetate in the cytosol_0. Phenylpyruvate oxygen oxidoreductase hydroxylating decarboxylating, no gene assigned. PROTEIN_ASSOCIATION:AS40.fsa_assembly.RAST.CDS.1357
- 2 Oxoglutarate + L Phenylalanine <=> L Glutamate + Phenylpyruvate in the cytosol_0. L Phenylalanine 2 oxoglutarate aminotransferase, no gene assigned. PROTEIN_ASSOCIATION:(AS40.fsa_assembly.RAST.CDS.226 or AS40.fsa_assembly.RAST.CDS.3049 or (AS40.fsa_assembly.RAST.CDS.2012 or AS40.fsa_assembly.RAST.CDS.226 or AS40.fsa_assembly.RAST.CDS.2305))
- 2 Oxoglutarate + L Alanine <=> L Glutamate + Pyruvate in the cytosol_0. L Alanine 2 oxoglutarate aminotransferase, no gene assigned. PROTEIN_ASSOCIATION:AS40.fsa_assembly.RAST.CDS.712
- Pyruvate + UTP => H plus + UDP + Phosphoenolpyruvate in the cytosol_0. UTP pyruvate 2 O phosphotransferase, no gene assigned. PROTEIN_ASSOCIATION:AS40.fsa_assembly.RAST.CDS.1338
- UDP N acetylglucosamine + Phosphoenolpyruvate => Phosphate + UDP N acetylglucosamine enolpyruvate in the cytosol_0. Phosphoenolpyruvate UDP N acetyl D glucosamine 1 carboxyvinyl transferase, no gene assigned. PROTEIN_ASSOCIATION:AS40.fsa_assembly.RAST.CDS.3388
- NADP + UDP MurNAc <=> H plus + NADPH + UDP N acetylglucosamine enolpyruvate in the cytosol_0. UDP N acetylmuramate NADP plus oxidoreductase, no gene assigned. PROTEIN_ASSOCIATION:AS40.fsa_assembly.RAST.CDS.713
- Cytidine + dUTP <=> H plus + CMP + dUDP in the cytosol_0. dUTP cytidine 5 phosphotransferase, no gene assigned. PROTEIN_ASSOCIATION:AS40.fsa_assembly.RAST.CDS.498
- 2 H plus + phosphatidylserine didodecanoyl => CO2 + phosphatidylethanolamine didodecanoyl in the cytosol_0. Phosphatidylserine decarboxylase n C12 0, no gene assigned. PROTEIN_ASSOCIATION:AS40.fsa_assembly.RAST.CDS.707
- H2O + 5 10 Methenyltetrahydrofolate <=> H plus + 10 Formyltetrahydrofolate in the cytosol_0. 5 10 Methenyltetrahydrofolate 5 hydrolase decyclizing, no gene assigned. PROTEIN_ASSOCIATION:AS40.fsa_assembly.RAST.CDS.1740
- 2 H plus + NADH + But 2 enoyl acyl carrier protein => NAD + Butyryl ACP in the cytosol_0. Butyryl acyl carrier protein malonyl CoA C acyltransferasedecarboxylating oxoacyl and enoyl reducing, no gene assigned. PROTEIN_ASSOCIATION:AS40.fsa_assembly.RAST.CDS.3756
- 2 H plus + Dianteisopentadecanoylphosphatidylserine => CO2 + Dianteisopentadecanoylphosphatidylethanolamine in the cytosol_0. anteisopentadecanoyl phosphatidylserine decarboxylase, no gene assigned. PROTEIN_ASSOCIATION:AS40.fsa_assembly.RAST.CDS.707
- H plus + FAD + Decanoyl CoA <=> FADH2 + 2E Decenoyl CoA in the cytosol_0. Decanoyl CoA acceptor 2 3 oxidoreductase, no gene assigned. PROTEIN_ASSOCIATION:(AS40.fsa_assembly.RAST.CDS.1955 or AS40.fsa_assembly.RAST.CDS.545)
- S Hydroxydecanoyl CoA <=> H2O + 2E Decenoyl CoA in the cytosol_0. S Hydroxydecanoyl CoA hydro lyase, no gene assigned. PROTEIN_ASSOCIATION:AS40.fsa_assembly.RAST.CDS.1408
- H plus + ATP + dGMP <=> ADP + dGDP in the cytosol_0. ATP dGMP phosphotransferase, no gene assigned. PROTEIN_ASSOCIATION:AS40.fsa_assembly.RAST.CDS.1038
- ATP + dGDP <=> ADP + dGTP in the cytosol_0. ATP dGDP phosphotransferase, no gene assigned. PROTEIN_ASSOCIATION:AS40.fsa_assembly.RAST.CDS.692
- Uridine + dGTP <=> H plus + UMP + dGDP in the cytosol_0. dGTP uridine 5 phosphotransferase, no gene assigned. PROTEIN_ASSOCIATION:AS40.fsa_assembly.RAST.CDS.498
- NADP + GDP L rhamnose <=> H plus + NADPH + GDP 4 oxo L rhamnose in the cytosol_0. dTDP 6 deoxy L mannose NADP plus 4 oxidoreductase, no gene assigned. PROTEIN_ASSOCIATION:AS40.fsa_assembly.RAST.CDS.1250
- 2 H plus + phosphatidylserine dihexadec 9 enoyl => CO2 + phosphatidylethanolamine dihexadec 9enoyl in the cytosol_0. Phosphatidylserine decarboxylase n C16 1, no gene assigned. PROTEIN_ASSOCIATION:AS40.fsa_assembly.RAST.CDS.707
- H2O + L Kynurenine <=> H plus + L Alanine + Anthranilate in the cytosol_0. L Kynurenine hydrolase, no gene assigned. PROTEIN_ASSOCIATION:AS40.fsa_assembly.RAST.CDS.735
- H2O + ala L Thr L <=> L Alanine + L Threonine in the cytosol_0. methionyl aminopeptidase, no gene assigned. PROTEIN_ASSOCIATION:AS40.fsa_assembly.RAST.CDS.2322
- H2O + Ala Gln <=> L Alanine + L Glutamine in the cytosol_0. RXN0 6976c, no gene assigned. PROTEIN_ASSOCIATION:AS40.fsa_assembly.RAST.CDS.2322
- ATP + L Alanine + UDP MurNAc => H plus + ADP + Phosphate + UDP N acetylmuramoyl L alanine in the cytosol_0. UDP N acetylmuramate L alanine ligase ADP forming, no gene assigned. PROTEIN_ASSOCIATION:AS40.fsa_assembly.RAST.CDS.1785
- NAD + H2O + Glyoxalate <=> 2 H plus + NADH + Oxalate in the cytosol_0. aldehyde dehydrogenase glyoxylate NAD, no gene assigned. PROTEIN_ASSOCIATION:(AS40.fsa_assembly.RAST.CDS.2973 or AS40.fsa_assembly.RAST.CDS.1989)
- NADP + R 3 Hydroxydecanoyl acyl carrier protein <=> H plus + NADPH + 3 oxodecanoyl acp in the cytosol_0. 3R 3 Hydroxydecanoyl acyl carrier protein NADP plus oxidoreductase, no gene assigned. PROTEIN_ASSOCIATION:AS40.fsa_assembly.RAST.CDS.3035
- H plus + FAD + Glutaryl CoA => CO2 + FADH2 + Crotonyl CoA in the cytosol_0. Glutaryl CoA acceptor 2 3 oxidoreductase decarboxylating, no gene assigned. PROTEIN_ASSOCIATION:(AS40.fsa_assembly.RAST.CDS.1656 or AS40.fsa_assembly.RAST.CDS.545)
- NAD + 3 Isopropylmalate <=> H plus + NADH + 2 isopropyl 3 oxosuccinate in the cytosol_0. 3 Isopropylmalate NAD plus oxidoreductase, no gene assigned. PROTEIN_ASSOCIATION:(AS40.fsa_assembly.RAST.CDS.3067 or AS40.fsa_assembly.RAST.CDS.2192)
- H plus + PRPP + Quinolinate => PPi + CO2 + Nicotinate ribonucleotide in the cytosol_0. Nicotinate nucleotide pyrophosphate phosphoribosyltransferase carboxylating, no gene assigned. PROTEIN_ASSOCIATION:AS40.fsa_assembly.RAST.CDS.33
- H2O + Nicotinate ribonucleotide => Phosphate + Nicotinate D ribonucleoside in the cytosol_0. Nicotinate D ribonucleotide phosphohydrolase, no gene assigned. PROTEIN_ASSOCIATION:((AS40.fsa_assembly.RAST.CDS.3764 or AS40.fsa_assembly.RAST.CDS.3765) or AS40.fsa_assembly.RAST.CDS.1770 or AS40.fsa_assembly.RAST.CDS.3230)
- Phosphate + Nicotinate D ribonucleoside <=> H plus + Ribose 1 phosphate + Niacin in the cytosol_0. Nicotinate D ribonucleoside orthophosphate ribosyltransferase, no gene assigned. PROTEIN_ASSOCIATION:(AS40.fsa_assembly.RAST.CDS.3197 or AS40.fsa_assembly.RAST.CDS.1945)
- H plus + NADH + Glycerone phosphate => NAD + Glycerol 3 phosphate in the cytosol_0. sn Glycerol 3 phosphate NAD plus 2 oxidoreductase, no gene assigned. PROTEIN_ASSOCIATION:AS40.fsa_assembly.RAST.CDS.1053
- Glycerol 3 phosphate + Dodecanoyl ACP => ACP + 1 dodecanoyl sn glycerol 3 phosphate in the cytosol_0. glycerol 3 phosphate acyltransferase C12 0, no gene assigned. PROTEIN_ASSOCIATION:AS40.fsa_assembly.RAST.CDS.1334
- Acetyl CoA + ACP <=> CoA + Acetyl ACP in the cytosol_0. acetyl CoA acyl carrier protein S acetyltransferase, no gene assigned. PROTEIN_ASSOCIATION:AS40.fsa_assembly.RAST.CDS.1334
- Malonyl acyl carrierprotein + Acetyl ACP => CO2 + ACP + Acetoacetyl ACP in the cytosol_0. Acyl acyl carrier protein malonyl acyl carrier protein C acyltransferase decarboxylating, no gene assigned. PROTEIN_ASSOCIATION:AS40.fsa_assembly.RAST.CDS.1335
- NADP + R 3 Hydroxybutanoyl acyl carrier protein <=> NADPH + Acetoacetyl ACP in the cytosol_0. 3R 3 Hydroxybutanoyl acyl carrier protein NADP plus oxidoreductase, no gene assigned. PROTEIN_ASSOCIATION:AS40.fsa_assembly.RAST.CDS.3035
- ATP + ACP + tetradecenoate => PPi + 2 H plus + AMP + Tetradecenoyl ACP in the cytosol_0. acyl acyl carrier protein synthetase n C14 1, no gene assigned. PROTEIN_ASSOCIATION:AS40.fsa_assembly.RAST.CDS.1334
- NADP + L Proline <=> 2 H plus + NADPH + 1 Pyrroline 5 carboxylate in the cytosol_0. L Proline NADP plus 5 oxidoreductase, no gene assigned. PROTEIN_ASSOCIATION:(AS40.fsa_assembly.RAST.CDS.59 or AS40.fsa_assembly.RAST.CDS.2182)
- H plus + NADH + Dihydrobiopterin <=> NAD + Tetrahydrobiopterin in the cytosol_0. 5 6 7 8 tetrahydrobiopterin NAD plus oxidoreductase, no gene assigned. PROTEIN_ASSOCIATION:(AS40.fsa_assembly.RAST.CDS.3153 or AS40.fsa_assembly.RAST.CDS.3171 or AS40.fsa_assembly.RAST.CDS.3290)
- O2 + L Phenylalanine + Tetrahydrobiopterin => H2O + L Tyrosine + Dihydrobiopterin in the cytosol_0. L Phenylalanine tetrahydrobiopterin oxygen oxidoreductase 4 hydroxylating, no gene assigned. PROTEIN_ASSOCIATION:AS40.fsa_assembly.RAST.CDS.793
- H2O + Gly Tyr <=> Glycine + L Tyrosine in the cytosol_0. Gly Try aminopeptidase, no gene assigned. PROTEIN_ASSOCIATION:AS40.fsa_assembly.RAST.CDS.2322
- H2O + Gly Gln <=> Glycine + L Glutamine in the cytosol_0. RXN0 6983c, no gene assigned. PROTEIN_ASSOCIATION:AS40.fsa_assembly.RAST.CDS.2322
- H2O + Gly Cys <=> Glycine + L Cysteine in the cytosol_0. Gly Cys aminopeptidase, no gene assigned. PROTEIN_ASSOCIATION:AS40.fsa_assembly.RAST.CDS.2322
- H2O + gly glu L <=> Glycine + L Glutamate in the cytosol_0. methionyl aminopeptidase, no gene assigned. PROTEIN_ASSOCIATION:AS40.fsa_assembly.RAST.CDS.2322
- L Glutamate + L 3 Cyanoalanine <=> H2O + gamma Glutamyl beta cyanoalanine in the cytosol_0. 5 Glutamyl peptide amino acid 5 glutamyltransferase, no gene assigned. PROTEIN_ASSOCIATION:AS40.fsa_assembly.RAST.CDS.2517
- ATP + L Glutamate + tRNA Glu => PPi + H plus + AMP + L Glutamyl tRNA Glu in the cytosol_0. L glutamate tRNAGlu ligase AMP forming, no gene assigned. PROTEIN_ASSOCIATION:AS40.fsa_assembly.RAST.CDS.1231
- 2 H plus + Tetrahydrofolate + N Formyl GAR <=> H2O + 5 10 Methenyltetrahydrofolate + GAR in the cytosol_0. R04326, no gene assigned. PROTEIN_ASSOCIATION:AS40.fsa_assembly.RAST.CDS.1333
- NADP + 5 10 Methylenetetrahydrofolate <=> NADPH + 5 10 Methenyltetrahydrofolate in the cytosol_0. 5 10 methylenetetrahydrofolate NADP plus oxidoreductase, no gene assigned. PROTEIN_ASSOCIATION:AS40.fsa_assembly.RAST.CDS.1740
- H2O + 5 10 Methenyltetrahydrofolate <=> H plus + 5 Formyltetrahydrofolate in the cytosol_0. S Aminomethyldihydrolipoylprotein 6S tetrahydrofolate aminomethyltransferase ammonia forming, no gene assigned. PROTEIN_ASSOCIATION:AS40.fsa_assembly.RAST.CDS.3375
- 2 H plus + Diisopentadecanoylphosphatidylserine => CO2 + Diisopentadecanoylphosphatidylethanolamine in the cytosol_0. isopentadecanoyl phosphatidylserine decarboxylase, no gene assigned. PROTEIN_ASSOCIATION:AS40.fsa_assembly.RAST.CDS.707
- NAD + S Hydroxydecanoyl CoA <=> H plus + NADH + 3 Oxodecanoyl CoA in the cytosol_0. S hydroxydecanoyl CoA NAD plus oxidoreductase, no gene assigned. PROTEIN_ASSOCIATION:AS40.fsa_assembly.RAST.CDS.2218
- NAD + D Altronate <=> H plus + NADH + D Tagaturonate in the cytosol_0. D Altronate NAD plus 3 oxidoreductase, no gene assigned. PROTEIN_ASSOCIATION:(AS40.fsa_assembly.RAST.CDS.3576 or AS40.fsa_assembly.RAST.CDS.3576)
- H plus + meso 2 6 Diaminopimelate => CO2 + L Lysine in the cytosol_0. meso 2 6 diaminoheptanedioate carboxy lyase L lysine forming, no gene assigned. PROTEIN_ASSOCIATION:AS40.fsa_assembly.RAST.CDS.319
- H plus + NADH + 2E Octenoyl acp => NAD + Octanoyl ACP in the cytosol_0. Octanoyl acyl carrier protein malonyl CoA C acyltransferasedecarboxylating oxoacyl and enoyl reducing, no gene assigned. PROTEIN_ASSOCIATION:AS40.fsa_assembly.RAST.CDS.3756
- Malonyl acyl carrierprotein + Octanoyl ACP => CO2 + ACP + 3 oxodecanoyl acp in the cytosol_0. Octanoyl acyl carrier protein malonyl acyl carrier protein C acyltransferase decarboxylating, no gene assigned. PROTEIN_ASSOCIATION:AS40.fsa_assembly.RAST.CDS.1335
- ATP + ACP + Decanoate => PPi + H plus + AMP + Decanoyl ACP in the cytosol_0. acyl acyl carrier protein synthetase n C10 0, no gene assigned. PROTEIN_ASSOCIATION:AS40.fsa_assembly.RAST.CDS.1334
- NAD + H2O + L Lactaldehyde <=> 2 H plus + NADH + L Lactate in the cytosol_0. S lactaldehyde NAD plus oxidoreductase, no gene assigned. PROTEIN_ASSOCIATION:(AS40.fsa_assembly.RAST.CDS.1059 or AS40.fsa_assembly.RAST.CDS.3725)
- H plus + Octadecenoyl ACP + 1 octadec 11 enoyl sn glycerol 3 phosphate => ACP + 1 2 dioctadec 11 enoyl sn glycerol 3 phosphate in the cytosol_0. 1 octadec 7 enoyl sn glycerol 3 phosphate O acyltransferase n C18 1, no gene assigned. PROTEIN_ASSOCIATION:(AS40.fsa_assembly.RAST.CDS.1166 or AS40.fsa_assembly.RAST.CDS.1398)
- Malonyl acyl carrierprotein + Malonyl acp methyl ester <=> CO2 + ACP + 3 Ketoglutaryl ACP methyl ester in the cytosol_0. 3 oxo glutaryl acp methyl ester synthase, no gene assigned. PROTEIN_ASSOCIATION:AS40.fsa_assembly.RAST.CDS.1335
- Octanoyl ACP + Gcv H <=> H plus + ACP + Octanoylated Gcv H in the cytosol_0. octanoyl GcvH transferase, no gene assigned. PROTEIN_ASSOCIATION:AS40.fsa_assembly.RAST.CDS.1745
- H plus + NADH + 11 methyl trans dodec 2 enoyl ACP => NAD + 11 methyl dodecanoyl ACP in the cytosol_0. 11 methyl trans dodec 2 enoyl ACP NAD plus oxidoreductase A specific, no gene assigned. PROTEIN_ASSOCIATION:AS40.fsa_assembly.RAST.CDS.3756
- H plus + L Glutamate + L 3 Cyanoalanine => CO2 + H2O + gamma Glutamyl 3 aminopropiononitrile in the cytosol_0. gamma glutamyltranspeptidase family protein, no gene assigned. PROTEIN_ASSOCIATION:AS40.fsa_assembly.RAST.CDS.2517
- H plus + 2 6 7 Dimethyl 8 1 D ribityllumazine => Riboflavin + 4 1 D Ribitylamino 5 aminouracil in the cytosol_0. 6 7 Dimethyl 8 1 D ribityllumazine 6 7 dimethyl 8 1 D ribityllumazine 2 3 butanediyltransferase, no gene assigned. PROTEIN_ASSOCIATION:AS40.fsa_assembly.RAST.CDS.1079
- 3 4 dihydroxy 2 butanone4 phosphate + 4 1 D Ribitylamino 5 aminouracil => H plus + 2 H2O + Phosphate + 6 7 Dimethyl 8 1 D ribityllumazine in the cytosol_0. 5 amino 6 D ribitylaminouracil butanedionetransferase, no gene assigned. PROTEIN_ASSOCIATION:AS40.fsa_assembly.RAST.CDS.686
- 2 H plus + phosphatidylserine dihexadecanoyl => CO2 + phosphatidylethanolamine dihexadecanoyl in the cytosol_0. Phosphatidylserine decarboxylase n C16 0, no gene assigned. PROTEIN_ASSOCIATION:AS40.fsa_assembly.RAST.CDS.707
- NADP + GDP L fucose <=> H plus + NADPH + GDP 4 dehydro D rhamnose in the cytosol_0. GDP L fucose NADP plus 4 oxidoreductase 3 5 epimerizing, no gene assigned. PROTEIN_ASSOCIATION:AS40.fsa_assembly.RAST.CDS.476
- H plus + H2O + 2 5 Diamino 6 5 phosphoribosylamino 4 pyrimidineone => NH3 + 5 Amino 6 5 phosphoribosylaminouracil in the cytosol_0. 2 5 Diamino 6 hydroxy 4 5 phosphoribosylamino pyrimidine 2 aminohydrolase, no gene assigned. PROTEIN_ASSOCIATION:AS40.fsa_assembly.RAST.CDS.3772
- NADP + 5 Amino 6 5 phosphoribitylaminouracil <=> H plus + NADPH + 5 Amino 6 5 phosphoribosylaminouracil in the cytosol_0. 5 amino 6 5 phosphoribitylaminouracil NADP plus 1 oxidoreductase, no gene assigned. PROTEIN_ASSOCIATION:AS40.fsa_assembly.RAST.CDS.3772
- H plus + ATP + 4 Amino 5 phosphomethyl 2 methylpyrimidine => ADP + 4 Amino 2 methyl 5 diphosphomethylpyrimidine in the cytosol_0. ATP 4 amino 2 methyl 5 phosphomethylpyrimidine phosphotransferase, no gene assigned. PROTEIN_ASSOCIATION:AS40.fsa_assembly.RAST.CDS.2471
- 4 Methyl 5 2 phosphoethyl thiazole + 4 Amino 2 methyl 5 diphosphomethylpyrimidine => PPi + Thiamine phosphate in the cytosol_0. 2 methyl 4 amino 5 hydroxymethylpyrimidine diphosphate 4 methyl 5 2 phosphoethyl thiazole 2 methyl 4 aminopyridine 5 methenyltransferase, no gene assigned. PROTEIN_ASSOCIATION:AS40.fsa_assembly.RAST.CDS.2470
- H plus + ATP + Thiamine phosphate => TPP + ADP in the cytosol_0. ATP thiamin phosphate phosphotransferase, no gene assigned. PROTEIN_ASSOCIATION:AS40.fsa_assembly.RAST.CDS.1440
- 2 H plus + 4 Amino 2 methyl 5 diphosphomethylpyrimidine + 2 2R 5Z 2 Carboxy 4 methylthiazol 52H ylideneethyl phosphate => PPi + CO2 + Thiamine phosphate in the cytosol_0. thiamin phosphate synthase, no gene assigned. PROTEIN_ASSOCIATION:AS40.fsa_assembly.RAST.CDS.2470
- 2 H plus + 4 Amino 2 methyl 5 diphosphomethylpyrimidine + 2 2 Carboxy 4 methylthiazol 5 ylethyl phosphate => PPi + CO2 + Thiamine phosphate in the cytosol_0. thiamine phosphate diphosphorylase, no gene assigned. PROTEIN_ASSOCIATION:AS40.fsa_assembly.RAST.CDS.2470
- NAD + Sorbitol <=> H plus + NADH + D Fructose in the cytosol_0. D Glucitol NAD plus 2 oxidoreductase, no gene assigned. PROTEIN_ASSOCIATION:AS40.fsa_assembly.RAST.CDS.3578
- NAD + H2O + L Alanine <=> H plus + NADH + NH3 + Pyruvate in the cytosol_0. L Alanine NAD plus oxidoreductase deaminating, no gene assigned. PROTEIN_ASSOCIATION:(AS40.fsa_assembly.RAST.CDS.3020 or AS40.fsa_assembly.RAST.CDS.1515)
- CTP + Pyruvate => H plus + CDP + Phosphoenolpyruvate in the cytosol_0. CTP pyruvate 2 O phosphotransferase, no gene assigned. PROTEIN_ASSOCIATION:AS40.fsa_assembly.RAST.CDS.1338
- Phosphoenolpyruvate + 3 phosphoshikimate <=> Phosphate + 5 O 1 Carboxyvinyl 3 phosphoshikimate in the cytosol_0. Phosphoenolpyruvate 3 phosphoshikimate 5 O 1 carboxyvinyl transferase, no gene assigned. PROTEIN_ASSOCIATION:AS40.fsa_assembly.RAST.CDS.216
- 5 O 1 Carboxyvinyl 3 phosphoshikimate => Phosphate + Chorismate in the cytosol_0. 5 O 1 Carboxyvinyl 3 phosphoshikimate phosphate lyase chorismate forming, no gene assigned. PROTEIN_ASSOCIATION:AS40.fsa_assembly.RAST.CDS.2389
- L Glutamine + Chorismate => H plus + L Glutamate + Pyruvate + Anthranilate in the cytosol_0. Chorismate pyruvate lyase amino accepting, no gene assigned. PROTEIN_ASSOCIATION:(AS40.fsa_assembly.RAST.CDS.660 and AS40.fsa_assembly.RAST.CDS.661)
- GTP + Pyruvate => H plus + Phosphoenolpyruvate + GDP in the cytosol_0. GTP pyruvate 2 O phosphotransferase, no gene assigned. PROTEIN_ASSOCIATION:AS40.fsa_assembly.RAST.CDS.1338
- Phosphoenolpyruvate + H2O + D Erythrose4 phosphate => Phosphate + DAHP in the cytosol_0. Phosphoenolpyruvate D erythrose 4 phosphate C 1 carboxyvinyltransferase phosphate hydrolysing 2 carboxy 2 oxoethyl forming, no gene assigned. PROTEIN_ASSOCIATION:AS40.fsa_assembly.RAST.CDS.224
- DAHP => Phosphate + 5 Dehydroquinate in the cytosol_0. 2 Dehydro 3 deoxy D arabino heptonate 7 phosphate phosphate lyase cyclyzing, no gene assigned. PROTEIN_ASSOCIATION:AS40.fsa_assembly.RAST.CDS.3015
- 5 Dehydroquinate => H2O + 3 Dehydroshikimate in the cytosol_0. 3 Dehydroquinate hydro lyase, no gene assigned. PROTEIN_ASSOCIATION:AS40.fsa_assembly.RAST.CDS.2780
- Pyruvate + dATP <=> H plus + Phosphoenolpyruvate + dADP in the cytosol_0. dATP pyruvate 2 O phosphotransferase, no gene assigned. PROTEIN_ASSOCIATION:AS40.fsa_assembly.RAST.CDS.1338
- Phosphate + N Ribosylnicotinamide <=> H plus + Ribose 1 phosphate + Nicotinamide in the cytosol_0. N Ribosylnicotinamide orthophosphate ribosyltransferase, no gene assigned. PROTEIN_ASSOCIATION:(AS40.fsa_assembly.RAST.CDS.3197 or AS40.fsa_assembly.RAST.CDS.1945)
- H plus + ATP + Cobinamide => Triphosphate + Adenosyl cobinamide in the cytosol_0. ATP cobinamide Cobeta adenosyltransferase, no gene assigned. PROTEIN_ASSOCIATION:AS40.fsa_assembly.RAST.CDS.2121
- ATP + Adenosyl cobinamide => H plus + ADP + Adenosyl cobinamide phosphate in the cytosol_0. R05221, no gene assigned. PROTEIN_ASSOCIATION:Unknown
- 2 H plus + O2 + CoproporphyrinogenIII => 2 CO2 + 2 H2O + ProtoporphyrinogenIX in the cytosol_0. Coproporphyrinogen oxygen oxidoreductasedecarboxylating, no gene assigned. PROTEIN_ASSOCIATION:AS40.fsa_assembly.RAST.CDS.1635
- H plus + ADP + deoxyribose 5 phosphate <=> ATP + Thyminose in the cytosol_0. R02750, no gene assigned. PROTEIN_ASSOCIATION:AS40.fsa_assembly.RAST.CDS.1331
- 3 H2O + H2S + 3 Oxidizedferredoxin <=> 6 H plus + Sulfite + 3 Reducedferredoxin in the cytosol_0. sulphite reductase, no gene assigned. PROTEIN_ASSOCIATION:AS40.fsa_assembly.RAST.CDS.243
- H plus + NADH + 10 methyl trans dodec 2 enoyl ACP => NAD + 10 methyl dodecanoyl ACP in the cytosol_0. 10 methyl trans dodec 2 enoyl ACP NAD plus oxidoreductase A specific, no gene assigned. PROTEIN_ASSOCIATION:AS40.fsa_assembly.RAST.CDS.3756
- H plus + Glycine + Lipoylprotein => CO2 + S Aminomethyldihydrolipoylprotein in the cytosol_0. glycine lipoylprotein oxidoreductase decarboxylating and acceptor aminomethylating, no gene assigned. PROTEIN_ASSOCIATION:AS40.fsa_assembly.RAST.CDS.864
- Tetrahydrofolate + S Aminomethyldihydrolipoylprotein => NH3 + 5 10 Methylenetetrahydrofolate + Dihydrolipolprotein in the cytosol_0. S aminomethyldihydrolipoylprotein 6S tetrahydrofolate aminomethyltransferase ammonia forming, no gene assigned. PROTEIN_ASSOCIATION:(AS40.fsa_assembly.RAST.CDS.3204 and AS40.fsa_assembly.RAST.CDS.1557)
- H2O + 3 Methyl 2 oxobutanoate + 5 10 Methylenetetrahydrofolate <=> Tetrahydrofolate + 2 Dehydropantoate in the cytosol_0. 5 10 Methylenetetrahydrofolate 3 methyl 2 oxobutanoate hydroxymethyltransferase, no gene assigned. PROTEIN_ASSOCIATION:AS40.fsa_assembly.RAST.CDS.2975
- 10 Formyltetrahydrofolate + AICAR <=> Tetrahydrofolate + FAICAR in the cytosol_0. 10 Formyltetrahydrofolate 5 phosphoribosyl 5 amino 4 imidazolecarboxamide formyltransferase, no gene assigned. PROTEIN_ASSOCIATION:AS40.fsa_assembly.RAST.CDS.1706
- 5 Methyltetrahydrofolate + Homocysteine <=> Tetrahydrofolate + L Methionine in the cytosol_0. 5 Methyltetrahydrofolate L homocysteine S methyltransferase, no gene assigned. PROTEIN_ASSOCIATION:(AS40.fsa_assembly.RAST.CDS.235 or AS40.fsa_assembly.RAST.CDS.237)
- H2O + Gly Met <=> Glycine + L Methionine in the cytosol_0. RXN0 6974c, no gene assigned. PROTEIN_ASSOCIATION:AS40.fsa_assembly.RAST.CDS.2322
- H2O + Gly Leu <=> Glycine + L Leucine in the cytosol_0. Gly Leu aminopeptidase, no gene assigned. PROTEIN_ASSOCIATION:AS40.fsa_assembly.RAST.CDS.2322
- H2O + Cys Gly <=> Glycine + L Cysteine in the cytosol_0. L cysteinylglycine dipeptidase, no gene assigned. PROTEIN_ASSOCIATION:AS40.fsa_assembly.RAST.CDS.2322
- ATP + Glycine + 5 Phosphoribosylamine => H plus + ADP + Phosphate + GAR in the cytosol_0. 5 Phospho D ribosylamine glycine ligase ADP forming, no gene assigned. PROTEIN_ASSOCIATION:AS40.fsa_assembly.RAST.CDS.1268
- 2 L Glutamate + 2 Oxidizedferredoxin <=> 2 H plus + 2 Oxoglutarate + L Glutamine + 2 Reducedferredoxin in the cytosol_0. L glutamate ferredoxin oxidoreductase transaminating, no gene assigned. PROTEIN_ASSOCIATION:AS40.fsa_assembly.RAST.CDS.2681
- 2 Oxoglutarate + L Isoleucine <=> L Glutamate + 3MOP in the cytosol_0. L Isoleucine 2 oxoglutarate aminotransferase, no gene assigned. PROTEIN_ASSOCIATION:AS40.fsa_assembly.RAST.CDS.2131
- D fructose 6 phosphate + L Glutamine <=> L Glutamate + D Glucosamine phosphate in the cytosol_0. L glutamine D fructose 6 phosphate isomerase deaminating, no gene assigned. PROTEIN_ASSOCIATION:AS40.fsa_assembly.RAST.CDS.1379
- 2 Oxoglutarate + L Cysteine <=> L Glutamate + Mercaptopyruvate in the cytosol_0. L Cysteine 2 oxoglutarate aminotransferase, no gene assigned. PROTEIN_ASSOCIATION:(AS40.fsa_assembly.RAST.CDS.226 or AS40.fsa_assembly.RAST.CDS.2305 or AS40.fsa_assembly.RAST.CDS.2012)
- 2 Oxoglutarate + L Tyrosine <=> L Glutamate + p hydroxyphenylpyruvate in the cytosol_0. L tyrosine 2 oxoglutarate aminotransferase, no gene assigned. PROTEIN_ASSOCIATION:((AS40.fsa_assembly.RAST.CDS.2305 or AS40.fsa_assembly.RAST.CDS.226 or AS40.fsa_assembly.RAST.CDS.2012) or AS40.fsa_assembly.RAST.CDS.226 or AS40.fsa_assembly.RAST.CDS.226 or AS40.fsa_assembly.RAST.CDS.3049)
- ATP + L Glutamate + NH3 => H plus + ADP + Phosphate + L Glutamine in the cytosol_0. L Glutamate ammonia ligase ADP forming, no gene assigned. PROTEIN_ASSOCIATION:(AS40.fsa_assembly.RAST.CDS.152 or AS40.fsa_assembly.RAST.CDS.153)
- ATP + H2O + XMP + L Glutamine => PPi + 3 H plus + AMP + L Glutamate + GMP in the cytosol_0. Xanthosine 5 phosphate L glutamine amido ligase AMP forming, no gene assigned. PROTEIN_ASSOCIATION:(AS40.fsa_assembly.RAST.CDS.2933 or AS40.fsa_assembly.RAST.CDS.2933)
- H2O + ala L glu L <=> L Glutamate + L Alanine in the cytosol_0. methionyl aminopeptidase, no gene assigned. PROTEIN_ASSOCIATION:AS40.fsa_assembly.RAST.CDS.2322
- NADP + H2O + L Glutamate => H plus + NADPH + 2 Oxoglutarate + NH3 in the cytosol_0. L Glutamate NADP plus oxidoreductase deaminating, no gene assigned. PROTEIN_ASSOCIATION:((AS40.fsa_assembly.RAST.CDS.87 or AS40.fsa_assembly.RAST.CDS.1349) or AS40.fsa_assembly.RAST.CDS.1013 or (AS40.fsa_assembly.RAST.CDS.2287 or AS40.fsa_assembly.RAST.CDS.3160 or AS40.fsa_assembly.RAST.CDS.2372 or AS40.fsa_assembly.RAST.CDS.546 or AS40.fsa_assembly.RAST.CDS.1012))
- 2 Oxoglutarate + L Aspartate <=> Oxaloacetate + L Glutamate in the cytosol_0. L Aspartate 2 oxoglutarate aminotransferase, no gene assigned. PROTEIN_ASSOCIATION:((AS40.fsa_assembly.RAST.CDS.2305 or AS40.fsa_assembly.RAST.CDS.226 or AS40.fsa_assembly.RAST.CDS.2012) or AS40.fsa_assembly.RAST.CDS.226)
- H2O + GSH <=> L Glutamate + Cys Gly in the cytosol_0. glutathione gamma glutamylaminopeptidase, no gene assigned. PROTEIN_ASSOCIATION:AS40.fsa_assembly.RAST.CDS.2517
- L Glutamine + Chorismate <=> L Glutamate + ADC in the cytosol_0. chorismate L glutamine aminotransferase, no gene assigned. PROTEIN_ASSOCIATION:(AS40.fsa_assembly.RAST.CDS.661 or AS40.fsa_assembly.RAST.CDS.2809)
- 2 Oxoglutarate + L Valine <=> L Glutamate + 3 Methyl 2 oxobutanoate in the cytosol_0. L Valine 2 oxoglutarate aminotransferase, no gene assigned. PROTEIN_ASSOCIATION:AS40.fsa_assembly.RAST.CDS.2131
- 2 Oxoglutarate + L Leucine <=> L Glutamate + 4MOP in the cytosol_0. L Leucine 2 oxoglutarate aminotransferase, no gene assigned. PROTEIN_ASSOCIATION:AS40.fsa_assembly.RAST.CDS.2131
- NADP + 2 L Glutamate => H plus + NADPH + 2 Oxoglutarate + L Glutamine in the cytosol_0. L Glutamate NADP plus oxidoreductase transaminating, no gene assigned. PROTEIN_ASSOCIATION:(AS40.fsa_assembly.RAST.CDS.1013 and (AS40.fsa_assembly.RAST.CDS.546 or AS40.fsa_assembly.RAST.CDS.1012 or AS40.fsa_assembly.RAST.CDS.2287 or AS40.fsa_assembly.RAST.CDS.3160 or AS40.fsa_assembly.RAST.CDS.2372))
- H plus + 2 Oxoglutarate + Isochorismate => CO2 + 2 Succinyl 5 enolpyruvyl 6 hydroxy 3 cyclohexene 1 carboxylate in the cytosol_0. 2 succinyl 5 enolpyruvyl 6 hydroxy 3 cyclohexene 1 carboxylate synthase, no gene assigned. PROTEIN_ASSOCIATION:AS40.fsa_assembly.RAST.CDS.2558
- 2 Succinyl 5 enolpyruvyl 6 hydroxy 3 cyclohexene 1 carboxylate => Pyruvate + SHCHC in the cytosol_0. 2 succinyl 6 hydroxy 2 4 cyclohexadiene 1 carboxylate synthase, no gene assigned. PROTEIN_ASSOCIATION:Unknown
- 4 Hydroxy 2 oxoglutarate <=> Pyruvate + Glyoxalate in the cytosol_0. 4 hydroxy 2 oxoglutarate glyoxylate lyase pyruvate forming, no gene assigned. PROTEIN_ASSOCIATION:((AS40.fsa_assembly.RAST.CDS.3485 or AS40.fsa_assembly.RAST.CDS.1581) and (AS40.fsa_assembly.RAST.CDS.3485 or AS40.fsa_assembly.RAST.CDS.1581))
- H plus + Pyruvate + Glyceraldehyde3 phosphate => CO2 + 1 deoxy D xylulose5 phosphate in the cytosol_0. 1 Deoxy D xylulose 5 phosphate pyruvate lyase carboxylating, no gene assigned. PROTEIN_ASSOCIATION:AS40.fsa_assembly.RAST.CDS.1455
- 1 deoxy D xylulose5 phosphate + 3 Amino 2 oxopropyl phosphate => H plus + 2 H2O + Phosphate + Pyridoxine phosphate in the cytosol_0. pyridoxine 5 phosphate synthase, no gene assigned. PROTEIN_ASSOCIATION:AS40.fsa_assembly.RAST.CDS.1847
- 2 H plus + Diisotetradecanoylphosphatidylserine => CO2 + Diisotetradecanoylphosphatidylethanolamine in the cytosol_0. isotetradecanoyl phosphatidylserine decarboxylase, no gene assigned. PROTEIN_ASSOCIATION:AS40.fsa_assembly.RAST.CDS.707
- H plus + 2 isopropyl 3 oxosuccinate => CO2 + 4MOP in the cytosol_0. R01652, no gene assigned. PROTEIN_ASSOCIATION:Unknown
- H plus + H2O + Deoxycytidine => NH3 + Deoxyuridine in the cytosol_0. Deoxycytidine aminohydrolase, no gene assigned. PROTEIN_ASSOCIATION:AS40.fsa_assembly.RAST.CDS.1751
- Phosphate + Deoxyuridine <=> Uracil + deoxyribose 1 phosphate in the cytosol_0. deoxyuridine orthophosphate 2 deoxy D ribosyltransferase, no gene assigned. PROTEIN_ASSOCIATION:(AS40.fsa_assembly.RAST.CDS.3197 or AS40.fsa_assembly.RAST.CDS.1945)
- PRPP + Uracil => PPi + H plus + UMP in the cytosol_0. UMP diphosphate phospho alpha D ribosyltransferase, no gene assigned. PROTEIN_ASSOCIATION:(AS40.fsa_assembly.RAST.CDS.3738 and AS40.fsa_assembly.RAST.CDS.1271)
- H plus + L Histidine => CO2 + Histamine in the cytosol_0. L histidine carboxy lyase histamine forming, no gene assigned. PROTEIN_ASSOCIATION:AS40.fsa_assembly.RAST.CDS.2081
- H plus + NADH + 9 methyl trans dec 2 enoyl ACP => NAD + 9 methyl decanoyl ACP in the cytosol_0. 9 methyl trans dec 2 enoyl ACP NAD plus oxidoreductase A specific, no gene assigned. PROTEIN_ASSOCIATION:AS40.fsa_assembly.RAST.CDS.3756
- H2O + Glycerophosphoserine <=> H plus + L Serine + Glycerol 3 phosphate in the cytosol_0. Glycerophosphodiester phosphodiesterase Glycerophosphoserine, no gene assigned. PROTEIN_ASSOCIATION:(AS40.fsa_assembly.RAST.CDS.48 or AS40.fsa_assembly.RAST.CDS.2580 or AS40.fsa_assembly.RAST.CDS.2581 or AS40.fsa_assembly.RAST.CDS.24 or AS40.fsa_assembly.RAST.CDS.554)
- L Serine + CDP 1 2 diisohexadecanoylglycerol => 2 H plus + CMP + Diisohexadecanoylphosphatidylserine in the cytosol_0. isohexadecanoyl CDPdiacylglycerol serine O phosphatidyltransferase, no gene assigned. PROTEIN_ASSOCIATION:AS40.fsa_assembly.RAST.CDS.273
- H plus + ATP + dAMP <=> ADP + dADP in the cytosol_0. ATP dAMP phosphotransferase, no gene assigned. PROTEIN_ASSOCIATION:AS40.fsa_assembly.RAST.CDS.1713
- ATP + dADP <=> ADP + dATP in the cytosol_0. ATP dADP phosphotransferase, no gene assigned. PROTEIN_ASSOCIATION:AS40.fsa_assembly.RAST.CDS.692
- 2 H plus + Glycerol 3 phosphate + Tetradecenoyl ACP => ACP + 1 tetradec 7 enoyl sn glycerol 3 phosphate in the cytosol_0. glycerol 3 phosphate acyltransferase C14 1, no gene assigned. PROTEIN_ASSOCIATION:AS40.fsa_assembly.RAST.CDS.1334
- H plus + NADH + 4 methyl trans pent 2 enoyl ACP => NAD + 4 methyl pentanoyl ACP in the cytosol_0. 4 methyl trans pent 2 enoyl ACP NAD plus oxidoreductase A specific, no gene assigned. PROTEIN_ASSOCIATION:AS40.fsa_assembly.RAST.CDS.3756
- UDP N acetylglucosamine + 2 NAD + H2O <=> 3 H plus + 2 NADH + UDP N acetyl D glucosaminouronate in the cytosol_0. UDP N acetyl D glucosamine NAD plus 6 oxidoreductase, no gene assigned. PROTEIN_ASSOCIATION:AS40.fsa_assembly.RAST.CDS.3008
- H plus + NADH + 12 methyl trans tridec 2 enoyl ACP => NAD + 12 methyl tridecanoyl ACP in the cytosol_0. 12 methyl trans tridec 2 enoyl ACP NAD plus oxidoreductase A specific, no gene assigned. PROTEIN_ASSOCIATION:AS40.fsa_assembly.RAST.CDS.3756